One subsystem of AGORA2 Salmonella enterica subsp enterica serovar Enteritidis str CDC 2010K 1575, a genome-scale metabolic model of Salmonella enterica subsp enterica serovar Enteritidis str CDC 2010K 1575, version 2.01: 13 reactions and 12 genes.

reaction | equation | compartment | EC | gene rule | PMID
adenylsuccinate lyase | N6-(1,2-Dicarboxyethyl)-AMP ⇌ AMP + Fumarate | cytosol | 4.3.2.2 | SEEE1575_RS43630 | -
adenylosuccinate lyase | (S)-2-[5-Amino-1-(5-phospho-D-ribosyl)imidazole-4-carboxamido]succinate ⇌ 5-Amino-1-(5-Phospho-D-ribosyl)imidazole-4-carboxamide + Fumarate | cytosol | 4.3.2.2 | SEEE1575_RS43630 | -
Phosphoribosylaminoimidazolecarboxamide Formyltransferase | 10-Formyltetrahydrofolate + 5-Amino-1-(5-Phospho-D-ribosyl)imidazole-4-carboxamide ⇌ 5-Formamido-1-(5-phospho-D-ribosyl)imidazole-4-carboxamide + 5,6,7,8-Tetrahydrofolate | cytosol | 2.1.2.3 | 886725.3.71_12.peg | -
IMP Cyclohydrolase | H2O + IMP ⇌ 5-Formamido-1-(5-phospho-D-ribosyl)imidazole-4-carboxamide | cytosol | 2.1.2.3, 3.5.4.10 | 886725.3.71_12.peg | -
Glutamine Phosphoribosyldiphosphate Amidotransferase | L-glutamine + H2O + 5-Phospho-alpha-D-ribose 1-diphosphate → L-glutamate + Diphosphate + 5-Phospho-beta-D-ribosylamine | cytosol | 2.4.2.14 | 886725.3.832.peg | -
phosphoribosylglycinamide synthetase | ATP + Glycine + 5-Phospho-beta-D-ribosylamine → ADP + N1-(5-Phospho-D-ribosyl)glycinamide + H+ + phosphate | cytosol | 6.3.4.13 | 886725.3.72.peg | -
phosphoribosylglycinamide formyltransferase, irreversible | 10-Formyltetrahydrofolate + N1-(5-Phospho-D-ribosyl)glycinamide → N2-Formyl-N1-(5-phospho-D-ribosyl)glycinamide + H+ + 5,6,7,8-Tetrahydrofolate | cytosol | 2.1.2.2 | 886725.3.3417_4.peg or 886725.3.764_3.peg | -
Phosphoribosylformylglycinamidine Synthase | ATP + N2-Formyl-N1-(5-phospho-D-ribosyl)glycinamide + L-glutamine + H2O → ADP + 2-(Formamido)-N1-(5-phospho-D-ribosyl)acetamidine + L-glutamate + H+ + phosphate | cytosol | 6.3.5.3 | 886725.3.1610_5_6.peg or 886725.3.1610_5_6.peg | -
phosphoribosylaminoimidazole synthase | ATP + 2-(Formamido)-N1-(5-phospho-D-ribosyl)acetamidine → ADP + 5-amino-1-(5-phospho-D-ribosyl)imidazole + 2 H+ + phosphate | cytosol | 6.3.3.1 | 886725.3.763_8.peg | -
Phosphoribosylaminoimidazole carboxylase | 5-amino-1-(5-phospho-D-ribosyl)imidazole + ATP + Bicarbonate → 5-amino-1-(5-phospho-D-ribosyl)imidazole-4-carboxylate + ADP + H+ + phosphate | cytosol | 4.1.1.21 | 886725.3.1297_15.peg | -
phosphoribosylaminoimidazolesuccinocarboxamide synthase | 5-amino-1-(5-phospho-D-ribosyl)imidazole-4-carboxylate + L-aspartate + ATP → (S)-2-[5-Amino-1-(5-phospho-D-ribosyl)imidazole-4-carboxamido]succinate + ADP + H+ + phosphate | cytosol | 6.3.2.6 | 886725.3.748_10.peg | -
GAR transformylase-T | ATP + Formate + N1-(5-Phospho-D-ribosyl)glycinamide → ADP + N2-Formyl-N1-(5-phospho-D-ribosyl)glycinamide + H+ + phosphate | cytosol | 2.1.2.- | SEEE1575_RS39865 | -
Insosine Kinase | ATP + Inosine → ADP + H+ + IMP | cytosol | 2.7.1.73 | SEEE1575_RS30310 | -

Genes: SEEE1575_RS43630, 886725.3.71_12.peg, 886725.3.1297_15.peg, 886725.3.3417_4.peg, 886725.3.764_3.peg, SEEE1575_RS39865, 886725.3.832.peg, SEEE1575_RS30310, 886725.3.72.peg, 886725.3.763_8.peg, 886725.3.748_10.peg, 886725.3.1610_5_6.peg

Subsystem: Purine synthesis